Pathway: RNA polymerase - Listeria monocytogenes WSLC1001 (serotype 1/2a)
KEGG pathway lmow03020
Organism: Listeria monocytogenes WSLC1001 (serotype 1/2a) (Prokaryotes > Bacteria > Bacilli > Listeria)
Genes are placed on KEGG's reference pathway by orthology. The organism may not use every step.
Class: Genetic Information Processing > Transcription

[Genes]
- AX10_09805: DNA-directed RNA polymerase subunit beta [K03043; EC 2.7.7.6]
- AX10_09810: DNA-directed RNA polymerase subunit beta' [K03046; EC 2.7.7.6]
- AX10_07175: DNA-directed RNA polymerase subunit alpha [K03040; EC 2.7.7.6]
- AX10_03365: DNA-directed RNA polymerase subunit omega [K03060; EC 2.7.7.6]
- AX10_06870: DNA-directed RNA polymerase subunit delta [K03048]
